One subsystem of 1496.3066.PATRIC.KEGGprot.bhi (csbl/cdifficile_diet_interactions), a genome-scale metabolic model of an organism or community that the file does not name: 8 reactions and 10 genes.
The model file names no subsystems; reactions are grouped by the subsystem or pathway that their identifiers have in BiGG, VMH, KEGG or MetaCyc, so a group may be only a fragment of its pathway.
Gene identifiers with a prefix, such as thu:AC731_011185, appear to be sequence matches in KEGG and can belong to other species.

1. Udp-N-Acetylmuramoyl-L-Alanyl-D-Glutamyl-L-Lysine:Alanyl-D-Alanine Ligase (Adp-Forming), EC 6.3.2.10
   UDP-N-acetylmuramoyl-L-alanyl-D-glutamyl-L-lysine + ATP + Ala-Ala ⇌ UDP-N-acetylmuramoyl-L-alanyl-D-glutamyl-L-lysyl-D-alanyl-D-alanine + ADP + Phosphate + H+  (cytosol)
   Genes: thu:AC731_011185 or dsf:UWK_01734 or cdf:CD630_26550 or halk:CUU95_12670

2. Undecaprenyl-diphosphate phosphohydrolase, EC 3.6.1.27
   Bactoprenyl diphosphate + H2O → Phosphate + 2 H+ + Undecaprenylphosphate  (cytosol)
   Genes: cari:FNU76_10650 or cdf:CD630_13320 or pdc:CDIF630_03270

3. Udpmurac(Oyl-L-Ala-D-Gamma-Glu-L-Lys-D-Ala-D-Ala):Undecaprenyl-Phosphate Phospho-N-Acetylmuramoyl-Pentapeptide-Transferase, EC 2.7.8.13
   UDPMurAc(oyl-L-Ala-D-gamma-Glu-L-Lys-D-Ala-D-Ala) + Undecaprenylphosphate ⇌ MurAc(oyl-L-Ala-D-gamma-Glu-L-Lys-D-Ala-D-Ala)-diphospho- undecaprenol + UMP  (cytosol)
   Genes: pdc:CDIF630_02908

4. Udp-N-Acetylmuramoyl-L-Alanyl-Gamma-D-Glutamyl-Meso-2,6-Diaminopimeloyl-D-Alanyl-D-Alanine:Undecaprenyl-Phosphate Phospho-N-Acetylmuramoyl-Pentapeptide-Transferase, EC 2.7.8.13
   Undecaprenylphosphate + UDP-N-acetylmuramoyl-L-alanyl-D-glutamyl-6-carboxy-L-lysyl-D-alanyl- D-alanine ⇌ UMP + Undecaprenyl-diphospho-N-acetylmuramoyl-L-alanyl-D-glutamyl-meso-2-6-diaminopimeloyl-D-alanyl-D-alanine  (cytosol)
   Genes: pdc:CDIF630_02908

5. Udp-N-Acetyl-D-Glucosamine:Undecaprenyl-Diphospho-N-Acetylmuramoyl-L-Alanyl-Gamma-D-Glutamyl-Meso-2,6-Diaminopimeloyl-D-Alanyl-D-Alanine 4-Beta-N-Acetylglucosaminlytransferase, EC 2.4.1.227
   Undecaprenyl-diphospho-N-acetylmuramoyl-L-alanyl-D-glutamyl-meso-2-6-diaminopimeloyl-D-alanyl-D-alanine + UDP-N-acetylglucosamine ⇌ Undecaprenyl-diphospho-N-acetylmuramoyl--N-acetylglucosamine-L-ala-D-glu-meso-2-6-diaminopimeloyl-D-ala-D-ala + UDP  (cytosol)
   Genes: lxy:O159_16300 or pdc:CDIF630_02905

6. Udp-N-Acetyl-D-Glucosamine:N-Acetyl-Alpha-D-Muramyl(Oyl-L-Ala-Gamma-D-Glu-L-Lys-D-Ala-D-Ala)-Diphosphoundecaprenol 4-Beta-N-Acetylglucosaminlytransferase, EC 2.4.1.227
   MurAc(oyl-L-Ala-D-gamma-Glu-L-Lys-D-Ala-D-Ala)-diphospho- undecaprenol + UDP-N-acetylglucosamine ⇌ Undecaprenyl-diphospho-N-acetylmuramoyl-(N-acetylglucosamine)-L-alanyl-gamma-D-glutamyl-L-lysyl-D-alanyl-D-alanine + UDP  (cytosol)
   Genes: lxy:O159_16300 or pdc:CDIF630_02905

7. UDP-N-acetylmuramoyl-L-alanyl-D-glutamate:L-lysine ligase, EC 6.3.2.7
   ATP + L-Lysine + UDP-N-acetylmuramoyl-L-alanyl-D-glutamate → UDP-N-acetylmuramoyl-L-alanyl-gamma-D-glutamyl-L-lysine + ADP + Phosphate + H+  (cytosol)

8. UDP-N-acetylmuramoyl-L-alanyl-D-glutamyl-L-lysine:alanyl-D-alanine, EC 6.3.2.10
   ATP + Ala-Ala + UDP-N-acetylmuramoyl-L-alanyl-gamma-D-glutamyl-L-lysine → UDPMurAc(oyl-L-Ala-D-gamma-Glu-L-Lys-D-Ala-D-Ala) + ADP + Phosphate + H+  (cytosol)

Genes: thu:AC731_011185, dsf:UWK_01734, cdf:CD630_26550, halk:CUU95_12670, lxy:O159_16300, pdc:CDIF630_02905, cari:FNU76_10650, cdf:CD630_13320, pdc:CDIF630_03270, pdc:CDIF630_02908

Subsystem: Peptidoglycan biosynthesis